Phospholipid Biosynthesis CL(10:0/18:0/20:1(13Z)/24:1(11Z)) (PW757244)

Organism: Escherichia coli
Category: Metabolic

Description
Phospholipids are membrane components in E. coli. The major phospholipids of E. coli are phosphatidylethanolamine, phosphatidylglycerol and cardiolipin. All phospholipids contain sn-glycerol-3-phosphate esterified with fatty acids at the sn-1 and sn-2 positions. The reaction starts from a glycerone phosphate (dihydroxyacetone phosphate) produced in glycolysis. The glycerone phosphate is transformed to a sn-glycerol 3-phosphate (glycerol 3 phosphate) by NADPH driven glycerol-3-phosphate dehydrogenase. Sn-glycerol 3-phosphate is transformed to a 1-acyl-sn-glycerol 3-phosphate(1-oleyl-2-lyso-phosphatidate , 1-palmitoylglycerol 3-phosphate , 1-stearoyl-sn-glycerol 3-phosphate). This can be achieve by a sn-glycerol-3-phosphate 1-0-acyltransferase that interacts either with a long-chain acyl-CoA or with an acyl-[acp]. The 1-acyl-sn-glycerol 3-phosphate is transformed into a 1,2-diacyl-sn-glycerol 3-phosphate through a 1-acylglycerol-3-phosphate O-acyltransferase. This compound is then converted into a CPD-diacylglycerol through a CTP (phosphatidate cytididyltransferase. CPD-diacylglycerol can be transformed either to a L-1-phosphatidylserine or a L-1-phosphatidylglycerol-phosphate through a phosphatidylserine synthase or a phosphatidylglycerophosphate synthase respectively. The L-1-phosphatidylserine transforms into L-1-phosphatidylethanolamine through a phosphatidylserine decarboxylase, o the other hand L-1-phosphatidylglycerol-phosphate gets transformed into a L-1-phosphatidyl-glycerol through a phosphatidylglycerophosphatase. These 2 products combines produce a cardiolipin and a ethanolamine. The L-1 phosphatidyl-glycerol can also interact with cardiolipin synthase resulting in a glycerol and a cardiolipin.

References
PMID 26443744